Geraniol degradation in Escherichia coli LCT EC59
Subsystem of AGORA2 Escherichia coli LCT EC59, a genome-scale metabolic model of Escherichia coli LCT EC59, version 2.01. It holds 4 reactions and 11 genes.

1. geranyl-diphosphate diphosphate-lyase [(3R)-linalool-forming] (GDPDPL)
   Geranyl diphosphate + H2O ⇌ (3R)-Linalool + Diphosphate  (cytosol)
   Genes: WP_001295939.1 or D836_RS0121435

2. geranial:NAD+ oxidoreductase (GRNLOR)
   H2O + NAD+ + trans-Citral ⇌ Geranic acid + 2 H+ + NADH  (cytosol)
   Genes: WP_000799949.1 or WP_001289179.1 or D836_RS0108470

3. 3-hydroxy-5-methylhex-4-enoyl-CoA:NAD+ oxidoreductase (HMHOR)
   3-Hydroxy-5-methylhex-4-enoyl-CoA + NAD+ ⇌ 5-Methyl-3-oxo-4-hexenoyl-CoA + H+ + NADH  (cytosol)
   Genes: D836_RS0102790 or D836_RS0110755

4. 3-hydroxy-3-(4-methylpent-3-en-1-yl)glutaryl-CoA acetate-lyase (HMPGCOAAL)
   3-Hydroxy-3-(4-methylpent-3-en-1-yl)glutaryl-CoA ⇌ 7-Methyl-3-oxo-6-octenoyl-CoA + Acetate  (cytosol)
   Genes: WP_001149834.1 or D836_RS0105875 or WP_000224714.1 or D836_RS0107400

Genes: WP_001295939.1, D836_RS0121435, WP_000799949.1, WP_001289179.1, D836_RS0108470, D836_RS0102790, D836_RS0110755, WP_001149834.1, D836_RS0105875, WP_000224714.1, D836_RS0107400